One subsystem of KBase model GCF_000747525.1, a genome-scale metabolic model of Sphingobacterium sp. ML3W: 18 reactions and 8 genes.
The model file names no subsystems; reactions are grouped by the subsystem or pathway that their identifiers have in BiGG, VMH, KEGG or MetaCyc, so a group may be only a fragment of its pathway.

1. (S)-3-Hydroxyhexadecanoyl-CoA:NAD+ oxidoreductase, EC 1.1.1.211, 1.1.1.35
   NAD + (S)-3-Hydroxyhexadecanoyl-CoA ⇌ NADH + H+ + 3-Oxopalmitoyl-CoA  (cytosol)
   Genes: KO02_RS19895 and KO02_RS06355

2. myristoyl-CoA:acetylCoA C-myristoyltransferase, EC 2.3.1.155, 2.3.1.16
   Acetyl-CoA + Myristoyl-CoA ⇌ CoA + 3-Oxopalmitoyl-CoA  (cytosol)
   Genes: KO02_RS19890 and KO02_RS15400

3. Hexanoyl-CoA:acetyl-CoA C-acyltransferase, EC 2.3.1.16
   Acetyl-CoA + Hexanoyl-CoA ⇌ CoA + 3-Oxooctanoyl-CoA  (cytosol)
   Genes: KO02_RS19890 and KO02_RS15400

4. (S)-Hydroxyoctanoyl-CoA:NAD+ oxidoreductase, EC 1.1.1.211, 1.1.1.35
   NAD + (S)-Hydroxyoctanoyl-CoA ⇌ NADH + H+ + 3-Oxooctanoyl-CoA  (cytosol)
   Genes: KO02_RS19895 and KO02_RS06355

5. (S)-Hydroxydecanoyl-CoA hydro-lyase, EC 4.2.1.17, 4.2.1.74
   (S)-Hydroxydecanoyl-CoA ⇌ H2O + (2E)-Decenoyl-CoA  (cytosol)
   Genes: KO02_RS13570 and KO02_RS01090 and KO02_RS22295

6. (S)-3-Hydroxydodecanoyl-CoA hydro-lyase, EC 4.2.1.17, 4.2.1.74
   (S)-3-Hydroxydodecanoyl-CoA ⇌ H2O + (2E)-Dodecenoyl-CoA  (cytosol)
   Genes: KO02_RS13570 and KO02_RS01090 and KO02_RS22295

7. (S)-3-Hydroxytetradecanoyl-CoA:NAD+ oxidoreductase, EC 1.1.1.211, 1.1.1.35
   NAD + (S)-3-Hydroxytetradecanoyl-CoA ⇌ NADH + H+ + 3-Oxotetradecanoyl-CoA  (cytosol)
   Genes: KO02_RS19895 and KO02_RS06355

8. Lauroyl-CoA:acetyl-CoA C-acyltransferase, EC 2.3.1.16
   Acetyl-CoA + Lauroyl-CoA ⇌ CoA + 3-Oxotetradecanoyl-CoA  (cytosol)
   Genes: KO02_RS19890 and KO02_RS15400

9. (S)-3-Hydroxyhexadecanoyl-CoA hydro-lyase, EC 4.2.1.17, 4.2.1.74
   (S)-3-Hydroxyhexadecanoyl-CoA ⇌ H2O + (2E)-Hexadecenoyl-CoA  (cytosol)
   Genes: KO02_RS13570 and KO02_RS01090 and KO02_RS22295

10. (S)-Hydroxydecanoyl-CoA:NAD+ oxidoreductase, EC 1.1.1.211, 1.1.1.35
   NAD + (S)-Hydroxydecanoyl-CoA ⇌ NADH + H+ + 3-Oxodecanoyl-CoA  (cytosol)
   Genes: KO02_RS19895 and KO02_RS06355

11. Octanoyl-CoA:acetyl-CoA C-acyltransferase, EC 2.3.1.16
   Acetyl-CoA + Octanoyl-CoA ⇌ CoA + 3-Oxodecanoyl-CoA  (cytosol)
   Genes: KO02_RS19890 and KO02_RS15400

12. (S)-Hydroxyoctanoyl-CoA hydro-lyase, EC 4.2.1.17, 4.2.1.74
   (S)-Hydroxyoctanoyl-CoA ⇌ H2O + (2E)-Octenoyl-CoA  (cytosol)
   Genes: KO02_RS13570 and KO02_RS01090 and KO02_RS22295

13. Decanoyl-CoA:acetyl-CoA C-acyltransferase, EC 2.3.1.16
   Acetyl-CoA + Decanoyl-CoA ⇌ CoA + 3-Oxododecanoyl-CoA  (cytosol)
   Genes: KO02_RS19890 and KO02_RS15400

14. (S)-3-Hydroxydodecanoyl-CoA:NAD+ oxidoreductase, EC 1.1.1.211, 1.1.1.35
   NAD + (S)-3-Hydroxydodecanoyl-CoA ⇌ NADH + H+ + 3-Oxododecanoyl-CoA  (cytosol)
   Genes: KO02_RS19895 and KO02_RS06355

15. (S)-Hydroxyhexanoyl-CoA:NAD+ oxidoreductase, EC 1.1.1.211, 1.1.1.35
   NAD + (S)-Hydroxyhexanoyl-CoA ⇌ NADH + H+ + 3-Oxohexanoyl-CoA  (cytosol)
   Genes: KO02_RS19895 and KO02_RS06355

16. butanoyl-CoA:acetyl-CoA C-butanoyltransferase, EC 2.3.1.16, 2.3.1.9
   Acetyl-CoA + Butyryl-CoA ⇌ CoA + 3-Oxohexanoyl-CoA  (cytosol)
   Genes: (KO02_RS19890 and KO02_RS15400) or (KO02_RS19890 and KO02_RS06365 and KO02_RS15400)

17. (S)-3-Hydroxytetradecanoyl-CoA hydro-lyase, EC 4.2.1.17, 4.2.1.74
   (S)-3-Hydroxytetradecanoyl-CoA ⇌ H2O + (2E)-Tetradecenoyl-CoA  (cytosol)
   Genes: KO02_RS13570 and KO02_RS01090 and KO02_RS22295

18. (S)-Hydroxyhexanoyl-CoA hydro-lyase, EC 4.2.1.-, 4.2.1.17, 4.2.1.74
   (S)-Hydroxyhexanoyl-CoA → H2O + (2E)-Hexenoyl-CoA  (cytosol)

Genes: KO02_RS19895, KO02_RS06355, KO02_RS19890, KO02_RS15400, KO02_RS13570, KO02_RS01090, KO02_RS22295, KO02_RS06365

Subsystem: Fatty acid elongation